Organism: Rattus norvegicus
Category: Metabolic

Description:
A triglyceride (TG, triacylglycerol, TAG, or triacylglyceride) is an ester derived from glycerol and three fatty acids. Triglycerides are the main constituents of body fat in humans and other animals, as well as vegetable fat. They are also present in the blood to enable the bidirectional transference of adipose fat and blood glucose from the liver, and are a major component of human skin oils (Wikipedia). De novo biosynthesis of triglycerides is also known as the phosphatidic acid pathway, and it is mainly associated with the liver and adipose tissue. All membrane-localized enzymes are coloured dark green in the image. First, dihydroxyacetone phosphate (or glycerone phosphate) from glycolysis is used by the cytosolic enzyme glycerol-3-phosphate dehydrogenase [NAD(+)] to synthesize sn-glycerol 3-phosphate. Second, the mitochondrial outer membrane enzyme glycerol-3-phosphate acyltransferase esterifies an acyl-group to the sn-1 position of sn-glycerol 3-phosphate to form 1-acyl-sn-glycerol 3-phosphate (lysophosphatidic acid or LPA). The next three steps are localized to the endoplasmic reticulum membrane. The enzyme 1-acyl-sn-glycerol-3-phosphate acyltransferase converts LPA into phosphatidic acid (1,2-diacyl-sn-glycerol 3-phosphate) by esterifying an acyl-group to the sn-2 position of the glycerol backbone. Next, magnesium-dependent phosphatidate phosphatase catalyzes the conversion of phosphatidic acid into diacylglycerol. Last, the enzyme diacylglycerol O-acyltransferase synthesizes triacylglycerol from diacylglycerol and a fatty acyl-CoA.

Reactions:
1. NADH + Dihydroxyacetone phosphate + Hydrogen Ion => NAD + Glycerol 3-phosphate; catalysed by Glycerol-3-phosphate dehydrogenase [NAD(+)], cytoplasmic (Gpd1l)
2. Palmityl-CoA + Glycerol 3-phosphate => Coenzyme A + LPA(16:0/0:0); catalysed by Glycerol-3-phosphate acyltransferase 2, mitochondrial (Gpat2)
3. Transport: LPA(16:0/0:0) [Mitochondrial Outer Membrane] => LPA(16:0/0:0) [Endoplasmic Reticulum Membrane]
4. Docosahexaenoyl-CoA + LPA(16:0/0:0) => Coenzyme A + PA(16:0/22:6(4Z,7Z,10Z,13Z,16Z,19Z)); catalysed by 1-acylglycerol-3-phosphate O-acyltransferase 1
5. Water + PA(16:0/22:6(4Z,7Z,10Z,13Z,16Z,19Z)) => DG(16:0/22:6(4Z,7Z,10Z,13Z,16Z,19Z)/0:0) + Phosphate; catalysed by Lipin 2
6. Tetracosanoyl-CoA + DG(16:0/22:6(4Z,7Z,10Z,13Z,16Z,19Z)/0:0) => Coenzyme A + TG(16:0/22:6(4Z,7Z,10Z,13Z,16Z,19Z)/24:0); catalysed by Diacylglycerol O-acyltransferase (Dgat1)

Linked pathways:
Glycolysis via Dihydroxyacetone phosphate

Proteins:
Glycerol-3-phosphate dehydrogenase [NAD(+)] (Gpd1l, D3ZAP9); Glycerol-3-phosphate acyltransferase 2, mitochondrial (Gpat2, D3ZI76); 1-acylglycerol-3-phosphate O-acyltransferase 1; Lipin 2; Diacylglycerol O-acyltransferase 1 (Dgat1, Q9ERM3)

Metabolites:
Coenzyme A; DG(16:0/22:6(4Z,7Z,10Z,13Z,16Z,19Z)/0:0); Dihydroxyacetone phosphate; Docosahexaenoyl-CoA; Glycerol 3-phosphate; Hydrogen Ion; LPA(16:0/0:0); NAD; NADH; PA(16:0/22:6(4Z,7Z,10Z,13Z,16Z,19Z)); Palmityl-CoA; Phosphate; TG(16:0/22:6(4Z,7Z,10Z,13Z,16Z,19Z)/24:0); Tetracosanoyl-CoA; Water

Pathway: De Novo Triacylglycerol Biosynthesis TG(16:0/22:6(4Z,7Z,10Z,13Z,16Z,19Z)/24:0) (SMP0089480, PW090500)